A KEGG organism pathway
Organism: Fusarium pseudograminearum (Eukaryotes > Fungi > Ascomycetes > Sordariomycetes)
Genes are placed on KEGG's reference pathway by orthology. The organism may not use every step.

[Reaction sequence 1]
1) Sulfate => Adenylyl sulfate. ATP + Sulfate <=> Diphosphate + Adenylyl sulfate (R00529, EC 2.7.7.4). Catalysed by sulfate adenylyltransferase: FPSE_08240.
2) Adenylyl sulfate => 3'-Phosphoadenylyl sulfate. ATP + Adenylyl sulfate <=> ADP + 3'-Phosphoadenylyl sulfate (R00509, EC 2.7.1.25). Catalysed by adenylylsulfate kinase: FPSE_03366.
3) 3'-Phosphoadenylyl sulfate => Sulfite. Thioredoxin + 3'-Phosphoadenylyl sulfate <=> Thioredoxin disulfide + Sulfite + Adenosine 3',5'-bisphosphate (R02021, EC 1.8.4.8). Catalysed by phosphoadenosine phosphosulfate reductase: FPSE_10180.
4) Sulfite => Hydrogen sulfide. Hydrogen sulfide + 3 NADP+ + 3 H2O <=> Sulfite + 3 NADPH + 3 H+ (R00858, EC 1.8.1.2). Catalysed by sulfite reductase (NADPH) flavoprotein alpha-component: FPSE_04661; sulfite reductase (NADPH) hemoprotein beta-component: FPSE_01921.

[Further reactions]
* Hydrogen sulfide => L-Cysteine. O-Acetyl-L-serine + Hydrogen sulfide <=> L-Cysteine + Acetate (R00897, EC 2.5.1.47). Catalysed by cysteine synthase: FPSE_01091, FPSE_10757; O-acetylhomoserine/O-acetylserine sulfhydrylase: FPSE_08538.

The pathway described above: Sulfur cycle - Fusarium pseudograminearum
KEGG pathway fpu01320
Class: Pathway map

[Modules complete in this genome]
* Assimilatory sulfate reduction, sulfate => H2S (M00176)
